One subsystem of 1622075.0 (lanl/friendlyNets), a genome-scale metabolic model of Olsenella massiliensis: 13 reactions and 24 genes.
The model file names no subsystems; reactions are grouped by the subsystem or pathway that their identifiers have in BiGG, VMH, KEGG or MetaCyc, so a group may be only a fragment of its pathway.

1. ATP:D-ribose 5-phosphotransferase, EC 2.7.1.15
   D-Ribose + ATP => ADP + H+ + ribose-5-phosphate  (cytosol)
   Genes: WP_058269940.1

2. D-ribose-5-phosphate aldose-ketose-isomerase, EC 5.3.1.6
   ribose-5-phosphate <=> D-Ribulose5-phosphate  (cytosol)
   Genes: WP_058270747.1 or WP_058270349.1

3. D-Ribulose-5-phosphate 3-epimerase, EC 5.1.3.1
   D-Ribulose5-phosphate <=> D-Xylulose5-phosphate  (cytosol)
   Genes: WP_058270361.1 or WP_058271201.1 or WP_058270348.1 or WP_082630045.1

4. D-Xylulose 5-phosphate D-glyceraldehyde-3-phosphate-lyase (adding phosphate; acetyl-phosphate-forming), EC 4.1.2.22, 4.1.2.9
   Phosphate + D-Xylulose5-phosphate => H2O + Glyceraldehyde3-phosphate + Acetylphosphate  (cytosol)
   Genes: WP_058270697.1

5. 2-dehydro-3-deoxy-D-gluconate-6-phosphate D-glyceraldehyde-3-phosphate-lyase, EC 4.1.2.-, 4.1.2.14
   2-Keto-3-deoxy-6-phosphogluconate <=> Pyruvate + Glyceraldehyde3-phosphate  (cytosol)
   Genes: WP_082629992.1

6. sedoheptulose-7-phosphate:D-glyceraldehyde-3-phosphate glyceronetransferase, EC 2.2.1.2
   Sedoheptulose7-phosphate + Glyceraldehyde3-phosphate <=> D-fructose-6-phosphate + D-Erythrose4-phosphate  (cytosol)
   Genes: WP_058270581.1 or WP_058270680.1

7. 2-deoxy-D-ribose-5-phosphate acetaldehyde-lyase (D-glyceraldehyde-3-phosphate-forming), EC 4.1.2.4
   deoxyribose-5-phosphate <=> Acetaldehyde + Glyceraldehyde3-phosphate  (cytosol)
   Genes: WP_058269849.1 or WP_058270898.1 or WP_058270370.1

8. Sedoheptulose-7-phosphate:D-glyceraldehyde-3-phosphate glycolaldehyde transferase, EC 2.2.1.1
   Glyceraldehyde3-phosphate + Sedoheptulose7-phosphate <=> ribose-5-phosphate + D-Xylulose5-phosphate  (cytosol)
   Genes: WP_058270583.1 or WP_058270780.1 or WP_058270761.1 or WP_058270582.1 or WP_058270762.1 or WP_058270781.1

9. ATP:D-ribose-5-phosphate diphosphotransferase, EC 2.7.6.1
   ATP + ribose-5-phosphate <=> AMP + H+ + PRPP  (cytosol)
   Genes: WP_058270595.1

10. D-arabino-hex-3-ulose-6-phosphate formaldehyde-lyase (D-ribulose-5-phosphate-forming), EC 4.1.2.43
   Formaldehyde + D-Ribulose5-phosphate <=> D-arabino-6-Phospho-hex-3-ulose  (cytosol)
   Genes: WP_058270654.1

11. ATP:2-dehydro-3-deoxy-D-gluconate 6-phosphotransferase, EC 2.7.1.178, 2.7.1.45
   2-keto-3-deoxygluconate + ATP => ADP + H+ + 2-Keto-3-deoxy-6-phosphogluconate  (cytosol)
   Genes: WP_058270128.1

12. Deoxyribokinase, EC 2.7.1.15
   ADP + H+ + deoxyribose-5-phosphate <=> ATP + Thyminose  (cytosol)
   Genes: WP_058269940.1

13. 6-Phospho-D-gluconate:NADP+ 2-oxidoreductase (decarboxylating), EC 1.1.1.351, 1.1.1.44
   NADP + 6-Phospho-D-gluconate => NADPH + CO2 + D-Ribulose5-phosphate  (cytosol)
   Genes: WP_058270682.1

Genes: WP_082629992.1, WP_058270747.1, WP_058270349.1, WP_058269940.1, WP_058270128.1, WP_058270361.1, WP_058271201.1, WP_058270348.1, WP_082630045.1, WP_058270654.1, WP_058270581.1, WP_058270680.1, WP_058269849.1, WP_058270898.1, WP_058270370.1, WP_058270595.1, WP_058270682.1, WP_058270697.1, WP_058270583.1, WP_058270780.1, WP_058270761.1, WP_058270582.1, WP_058270762.1, WP_058270781.1

Subsystem: Pentose phosphate pathway